One subsystem of ModelinRefCondition_ahcys (SystemsBioinformatics/cbmpy), a genome-scale metabolic model of an organism or community that the file does not name: 3 reactions.
The model file names no subsystems; reactions are grouped by the subsystem or pathway that their identifiers have in BiGG, VMH, KEGG or MetaCyc, so a group may be only a fragment of its pathway.

reaction | equation | compartment | EC | gene rule | PMID
acid phosphatase (FMN) | H2O + FMN => Phosphate + Riboflavin | cytosol | 3.1.3.102, 3.1.3.2 | - | -
GTP cyclohydrolase II | 3 H2O + GTP => 2 H+ + Diphosphate + Formate + 2,5-Diamino-6-hydroxy-4-(5'-phosphoribosylamino)-pyrimidine | cytosol | - | - | -
diaminohydroxyphosphoribosylaminopyrimidine deaminase | H+ + H2O + 2,5-Diamino-6-hydroxy-4-(5'-phosphoribosylamino)-pyrimidine => Ammonium + 5-Amino-6-(5'-phosphoribosylamino)uracil | cytosol | - | - | -

Subsystem: Riboflavin metabolism